# D-Amino acid metabolism - Chitinophaga sp. 180180018-2
KEGG pathway chii00470
Organism: Chitinophaga sp. 180180018-2 (Prokaryotes > Bacteria > Bacteroidota > Chitinophaga)
Derived from the reference map by orthology, which does not show that the pathway is active here.
Only part of this genome's gene assignments is listed here.
Class: Metabolism > Metabolism of other amino acids

[Reactions]
  L-Alanine <=> D-Alanine (R00401, EC 5.1.1.1). Catalysed by Alr-MurF fusion protein: UNH65_32350.
  D-Glutamine => D-Glutamate. D-Glutamine + H2O <=> D-Glutamate + Ammonia (R01579, EC 3.5.1.2). Catalysed by phosphoribosylformylglycinamidine synthase subunit PurQ / glutaminase: purQ (UNH65_00895).
  LL-2,6-Diaminoheptanedioate <=> meso-2,6-Diaminoheptanedioate (R02735, EC 5.1.1.7). Catalysed by diaminopimelate epimerase: dapF (UNH65_17660).
  meso-2,6-Diaminoheptanedioate => L-Lysine. meso-2,6-Diaminoheptanedioate <=> L-Lysine + CO2 (R00451, EC 4.1.1.20). Catalysed by diaminopimelate decarboxylase: lysA (UNH65_26935).
